Methionine Biosynthesis in Salinibacter ruber DSM 13855
Subsystem of Salinibacter ruber DSM 13855 SEED model (ModelSEED/ProjectNotebooks), a genome-scale metabolic model of Salinibacter ruber DSM 13855. It holds 16 reactions and 18 genes.

- NAD + 5-Methyltetrahydrofolate ⇌ NADH + H+ + 5-10-Methylenetetrahydrofolate in the cytosol. 5-methyltetrahydrofolate:NAD+ oxidoreductase (EC 1.5.1.20), encoded by (peg.136) or (peg.1980).
- NADP + 5-Methyltetrahydrofolate ⇌ NADPH + H+ + 5-10-Methylenetetrahydrofolate in the cytosol. 5-methyltetrahydrofolate:NADP+ oxidoreductase (EC 1.5.1.20), encoded by (peg.136) or (peg.1980).
- H2O + S-Adenosyl-homocysteine ⇌ Homocysteine + Adenosine in the cytosol. S-Adenosyl-L-homocysteine hydrolase (EC 3.3.1.1), encoded by peg.1060.
- H2S2O3 + O-Acetyl-L-homoserine + trdrd ⇌ Acetate + Sulfite + Homocysteine + trdox in the cytosol. O-Acetyl-L-homoserine acetate-lyase (adding methanethiol) (EC 2.5.1.49), encoded by peg.441.
- H2S2O3 + O-Acetyl-L-serine + trdrd ⇌ Acetate + Sulfite + L-Cysteine + trdox in the cytosol. cysteine synthase (Thiosulfate) (EC 4.2.99.8), encoded by (peg.1926) or (peg.2633).
- Homocysteine + 5-Methyltetrahydropteroyltri-L-glutamate ⇌ L-Methionine + Tetrahydropteroyltri-L-glutamate in the cytosol. 5-Methyltetrahydropteroyltri-L-glutamate:L-homocysteine (EC 2.1.1.14), encoded by (peg.1187) or (peg.858).
- H2O + ATP + L-Methionine → Phosphate + PPi + S-Adenosyl-L-methionine in the cytosol. ATP:L-methione S-adenosyltransferase (EC 2.5.1.6), encoded by peg.2604.
- L-Serine + Homocysteine ⇌ H2O + Cystathionine in the cytosol. L-Serine hydro-lyase (adding homocysteine) (EC 4.2.1.22), encoded by peg.1047.
- H2O + Cystathionine → NH3 + Pyruvate + Homocysteine in the cytosol. Cystathionine L-homocysteine-lyase (deaminating) (EC 4.4.1.8), encoded by (peg.1081) or (peg.1287) or (peg.2235).
- H2S + O-Succinyl-L-homoserine ⇌ Succinate + H+ + Homocysteine in the cytosol. O-Succinyl-L-homoserine succinate-lyase (adding cysteine) (EC 2.5.1.48), encoded by peg.441.
- NADP + L-Homoserine ⇌ NADPH + H+ + L-Aspartate4-semialdehyde in the cytosol. L-Homoserine:NADP+ oxidoreductase (EC 1.1.1.3), encoded by (peg.444) or (peg.640).
- H2S + O-Acetyl-L-serine → Acetate + H+ + L-Cysteine in the cytosol. O3-Acetyl-L-serine acetate-lyase (adding hydrogen sulfide) (EC 2.5.1.47), encoded by (peg.1926) or (peg.2633).
- ATP + L-Homoserine ⇌ ADP + O-Phospho-L-homoserine in the cytosol. ATP:L-homoserine O-phosphotransferase (EC 2.7.1.39), encoded by peg.639.
- H2O + S-Adenosyl-homocysteine ⇌ Adenine + S-Ribosylhomocysteine in the cytosol. S-Adenosyl-L-homocysteine homocysteinylribohydrolase (EC 3.2.2.9), encoded by peg.1469.
- Acetyl-CoA + L-Homoserine → CoA + O-Acetyl-L-homoserine in the cytosol. Acetyl-CoA:L-homoserine O-acetyltransferase (EC 2.3.1.31), encoded by peg.442.
- H2S + O-Acetyl-L-homoserine → Acetate + H+ + Homocysteine in the cytosol. O-Acetyl-L-homoserine acetate-lyase (adding methanethiol) (EC 2.5.1.49), encoded by peg.441.